28116.7 (emmamglass/PATHGENN): Exchange and demand reactions
Organism: Bacteroides ovatus
42 reactions.

Boundary reactions, extracellular, both ways: HYXN; K+; Cl-; L-Histidine; Mg; L-Valine; L-Methionine; Na+; BIOT; L-Leucine; Co2+; Ca2+; Thyminose; PAN; Phosphate; L-Lysine; Nicotinamide; Mn2+; Fe2+; Riboflavin; Pyridoxol; L-Arginine; Folate; L-Tyrosine; L-Isoleucine; L-Tryptophan; L-Alanine; L-Asparagine; L-Aspartate; L-Cysteine; L-Glutamine; L-Glutamate; Glycine; L-Phenylalanine; L-Proline; L-Serine; L-Threonine; D-Glucose.
Boundary reactions, cytosol, leaves the system: Biomass.
Boundary reactions, cytosol, both ways: Oxalosuccinate; H2CO3; N2.